Cardiolipin Biosynthesis CL(a-13:0/18:2(9Z,11Z)/i-20:0/18:2(9Z,11Z))[rac] (PW418709)

Organism: Mus musculus
Category: Metabolic
Propagated by homology from PW358835

Description:
Cardiolipin (CL) is an important component of the inner mitochondrial membrane where it constitutes about 20% of the total lipid composition. It is essential for the optimal function of numerous enzymes that are involved in mitochondrial energy metabolism (Wikipedia). Cardiolipin biosynthesis occurs mainly in the mitochondria, but there also exists an alternative synthesis route for CDP-diacylglycerol that takes place in the endoplasmic reticulum. This second route may supplement this pathway. All membrane-localized enzymes are coloured dark green in the image. First, dihydroxyacetone phosphate (or glycerone phosphate) from glycolysis is used by the cytosolic enzyme glycerol-3-phosphate dehydrogenase [NAD(+)] to synthesize sn-glycerol 3-phosphate. Second, the mitochondrial outer membrane enzyme glycerol-3-phosphate acyltransferase esterifies an acyl-group to the sn-1 position of sn-glycerol 3-phosphate to form 1-acyl-sn-glycerol 3-phosphate (lysophosphatidic acid or LPA). Third, the enzyme 1-acyl-sn-glycerol-3-phosphate acyltransferase converts LPA into phosphatidic acid (PA or 1,2-diacyl-sn-glycerol 3-phosphate) by esterifying an acyl-group to the sn-2 position of the glycerol backbone. PA is then transferred to the inner mitochondrial membrane to continue cardiolipin synthesis. Fourth, magnesium-dependent phosphatidate cytidylyltransferase catalyzes the conversion of PA into CDP-diacylglycerol. Fifth, CDP-diacylglycerol--glycerol-3-phosphate 3-phosphatidyltransferase synthesizes phosphatidylglycerophosphate (PGP). Sixth, phosphatidylglycerophosphatase and protein-tyrosine phosphatase dephosphorylates PGP to form phosphatidylglycerol (PG). Last, cardiolipin synthase catalyzes the synthesis of cardiolipin by transferring a phosphatidyl group from a second CDP-diacylglycerol to PG. It requires a divalent metal cation cofactor.

Reactions among these elements:
1. Dihydroxyacetone phosphate + NADH => Glycerol 3-phosphate + NAD; catalysed by Glycerol-3-phosphate dehydrogenase [NAD(+)], cytoplasmic (Gpd1)
2. Anteisotridecanoyl-CoA + Glycerol 3-phosphate => Coenzyme A + LysoPA(a-13:0/0:0); catalysed by Glycerol-3-phosphate acyltransferase
3. LysoPA(a-13:0/0:0) + (9Z,11Z)-Octadecadienoyl-CoA => PA(a-13:0/18:2(9Z,11Z)) + Coenzyme A; catalysed by 1-Acyl-sn-glycerol-3-phosphate acyltransferase epsilon
4. Cytidine triphosphate + PA(a-13:0/18:2(9Z,11Z)) => Pyrophosphate + CDP-DG(a-13:0/18:2(9Z,11Z)); catalysed by Phosphatidate cytidylyltransferase 2
5. CDP-DG(a-13:0/18:2(9Z,11Z)) + Glycerol 3-phosphate => PGP(a-13:0/18:2(9Z,11Z)) + Cytidine monophosphate; catalysed by CDP-diacylglycerol--glycerol-3-phosphate 3-phosphatidyltransferase, mitochondrial

Proteins:
Glycerol-3-phosphate dehydrogenase [NAD(+)], cytoplasmic (Gpd1, P13707); Glycerol-3-phosphate dehydrogenase [NAD(+)], cytoplasmic (Gpd1, Q5DTS5); 1-Acyl-sn-glycerol-3-phosphate acyltransferase epsilon (Agpat5, Q9D1E8); 1-acyl-sn-glycerol-3-phosphate acyltransferase epsilon (Agpat5, Q8CGN6); Phosphatidate cytidylyltransferase 2 (Cds2, Q99L43); Phosphatidate cytidylyltransferase 2 (Cds2, Q6NSU1); CDP-diacylglycerol--glycerol-3-phosphate 3-phosphatidyltransferase, mitochondrial (Pgs1, Q8BHF7); CDP-diacylglycerol--glycerol-3-phosphate 3-phosphatidyltransferase, mitochondrial (Pgs1, Q8R4R7); Phosphatidylglycerophosphatase and protein-tyrosine phosphatase 1 (Ptpmt1, Q66GT5); Phosphatidylglycerophosphatase and protein-tyrosine phosphatase 1 (Ptpmt1, Q9D622); Glycerol-3-phosphate acyltransferase; Cardiolipin synthase

Genes in the diagram:
Gpam, Crls1

Metabolites:
(9Z,11Z)-Octadecadienoyl-CoA; Anteisotridecanoyl-CoA; CDP-DG(a-13:0/18:2(9Z,11Z)); CDP-DG(i-20:0/18:2(9Z,11Z)); Coenzyme A; Cytidine monophosphate; Cytidine triphosphate; Dihydroxyacetone phosphate; Glycerol 3-phosphate; Hydrogen Ion; LysoPA(a-13:0/0:0); NAD; NADH; PA(a-13:0/18:2(9Z,11Z)); PG(16:0/16:0); PGP(a-13:0/18:2(9Z,11Z)); Phosphate; Pyrophosphate; Water